iNL895 (YeastsModels): Transport (part 2 of 3)
Organism: Yarrowia lipolytica
520 reactions and 286 genes.
The model file names no subsystems; reactions are grouped by the subsystem or pathway that their identifiers have in BiGG, VMH, KEGG or MetaCyc, so a group may be only a fragment of its pathway.

180. phospholipase B (r_0870)
   2 fatty acid [cell envelope] + glycerophosphatidylethanolamine [cell envelope] <-> phosphatidylethanolamine [cell envelope] + 2 H2O [cytoplasm]
   Genes: YALI0E16060g

181. DNF3 flippase (r_1231)
   phosphatidylcholine [Golgi] <-> phosphatidylcholine [cytoplasm]
   Genes: YALI0E04169g

182. DNF1 flippase (r_1230)
   phosphatidylcholine [cytoplasm] <-> phosphatidylcholine [cell envelope]
   Genes: YALI0C00495g

183. phospholipase B (r_0869)
   2 fatty acid [cell envelope] + H+ [cell envelope] + sn-glycero-3-phosphocholine [cell envelope] <-> phosphatidylcholine [cell envelope] + 2 H2O [cytoplasm]
   Genes: YALI0E16060g

184. phospholipase D (r_0872)
   phosphatidylcholine [cell envelope] + H2O [cytoplasm] -> choline [cell envelope] + phosphatidate [cell envelope]
   Genes: YALI0E18898g

185. phosphatidylcholine transport (r_1470)
   phosphatidylcholine [mitochondrion] <-> phosphatidylcholine [cytoplasm]

186. DNF3 flippase (r_1232)
   phosphatidylethanolamine [cytoplasm] <-> phosphatidylethanolamine [Golgi]
   Genes: YALI0E04169g

187. dolichol phosphate transport (r_1234)
   dolichyl phosphate [cytoplasm] + H+ [cytoplasm] <-> dolichyl phosphate [endoplasmic reticulum] + H+ [endoplasmic reticulum]
   Evidence: PMID 18846089

188. dTTP uniport (r_1235)
   dTTP [extracellular] <-> dTTP [cytoplasm]
   Evidence: PMID 18846089

189. dUDP diffusion (r_1236)
   dUDP [cytoplasm] <-> dUDP [nucleus]

190. dUMP transport (r_1237)
   dUMP [cytoplasm] <-> dUMP [nucleus]
   Evidence: PMID 18846089

191. episterol transport (r_1238)
   episterol [extracellular] <-> episterol [cytoplasm]
   Genes: YALI0E14729g or YALI0F17996g or YALI0D25828g or YALI0B02544g or YALI0C20265g or YALI0B12980g

192. ergosta-5,6,22,24,(28)-tetraen-3beta-ol transport (r_1239)
   ergosta-5,7,22,24(28)-tetraen-3beta-ol [cytoplasm] <-> ergosta-5,7,22,24(28)-tetraen-3beta-ol [endoplasmic reticulum]
   Evidence: PMID 18846089

193. ergosterol ester transport (r_1240)
   ergosterol ester [cytoplasm] <-> ergosterol ester [lipid particle]

194. ergosterol ester transport (r_1241)
   ergosterol ester [cytoplasm] <-> ergosterol ester [cell envelope]

195. steryl ester hydrolase (r_0998)
   ergosterol [cell envelope] + fatty acid [cell envelope] <-> ergosterol ester [cell envelope] + H2O [cytoplasm]
   Genes: YALI0E00528g

196. ergosterol transport (r_1242)
   ergosterol [endoplasmic reticulum] <-> ergosterol [cytoplasm]
   Evidence: PMID 18846089

197. ergosterol transport (r_1243)
   ergosterol [extracellular] <-> ergosterol [cytoplasm]
   Genes: YALI0E14729g or YALI0F17996g or YALI0D25828g or YALI0B02544g or YALI0C20265g or YALI0B12980g

198. ergosterol transport (r_1244)
   ergosterol [cell envelope] <-> ergosterol [cytoplasm]
   Genes: YALI0E14729g or YALI0F17996g or YALI0D25828g or YALI0B02544g or YALI0C20265g or YALI0B12980g

199. ergosterol transport (r_1245)
   ergosterol [cytoplasm] <-> ergosterol [lipid particle]

200. ergosterol transport (r_1246)
   ergosterol [cytoplasm] <-> ergosterol [cell envelope]

201. ethanol transport (r_1247)
   ethanol [extracellular] <-> ethanol [cytoplasm]
   Evidence: PMID 18846089

202. ethanol transport (r_1248)
   ethanol [cytoplasm] <-> ethanol [mitochondrion]
   Evidence: PMID 18846089

203. ethanolamine transport (r_1249)
   ethanolamine [extracellular] <-> ethanolamine [cytoplasm]
   Evidence: PMID 15201274

204. fad/FMN antiport (r_1250)
   FAD [cytoplasm] + FMN [mitochondrion] -> FAD [mitochondrion] + FMN [cytoplasm]
   Genes: YALI0A16863g

205. fadH2 transport (r_1251)
   FADH2 [cytoplasm] <-> FADH2 [mitochondrion]
   Genes: YALI0A16863g

206. farnesyl diphosphate transport (r_1252)
   2-trans,6-trans-farnesyl diphosphate [cytoplasm] <-> 2-trans,6-trans-farnesyl diphosphate [mitochondrion]
   Evidence: PMID 18846089

207. fatty acid transport (r_1253)
   hexacosanoyl-CoA [cytoplasm] <-> hexacosanoyl-CoA [peroxisome]
   Evidence: PMID 18846089

208. fatty acid transport (r_1254)
   tetracosanoyl-CoA [cytoplasm] <-> tetracosanoyl-CoA [peroxisome]
   Evidence: PMID 18846089

209. fatty acid transport (r_1255)
   decanoate [cytoplasm] -> decanoate [peroxisome]
   Evidence: PMID 18846089

210. fatty acid transport (r_1256)
   laurate [cytoplasm] -> laurate [peroxisome]
   Evidence: PMID 18846089

211. fatty acid transport (r_1258)
   myristoleate [cytoplasm] -> myristoleate [peroxisome]
   Evidence: PMID 18846089

212. fatty acid transport (r_1261)
   lignoceric acid [cytoplasm] -> lignoceric acid [peroxisome]
   Genes: YALI0E16016g

213. fatty acid transport (r_1262)
   cerotate [cytoplasm] -> cerotate [peroxisome]
   Genes: YALI0E16016g

214. fatty acid transport (r_1263)
   octanoate [cytoplasm] -> octanoate [peroxisome]
   Evidence: PMID 18846089

215. fatty acid transport (r_1264)
   myristate [extracellular] <-> myristate [cytoplasm]
   Evidence: PMID 18846089

216. fatty acid transport (r_1257)
   myristate [cytoplasm] -> myristate [peroxisome]
   Evidence: PMID 18846089

217. fatty acid transport (r_1265)
   fatty acid [cytoplasm] <-> fatty acid [lipid particle]

218. triacylglycerol lipase (r_1040)
   diglyceride [lipid particle] + fatty acid [lipid particle] <-> triglyceride [lipid particle] + H2O [cytoplasm]
   Genes: YALI0D17534g or YALI0F10010g

219. fatty acid transport (r_1266)
   fatty acid [cytoplasm] <-> fatty acid [cell envelope]

220. phospholipase B (r_0867)
   fatty acid [cell envelope] + H+ [cell envelope] + sn-glycero-3-phosphocholine [cell envelope] <-> 1-acylglycerophosphocholine [cell envelope] + H2O [cytoplasm]
   Genes: YALI0F19228g or YALI0F14113g or YALI0E16060g or YALI0D08206g or YALI0B01771g

221. steryl ester hydrolase (r_0999)
   fatty acid [cell envelope] + fecosterol [cell envelope] <-> fecosterol ester [cell envelope] + H2O [cytoplasm]
   Genes: YALI0E00528g

222. steryl ester hydrolase (r_1000)
   fatty acid [cell envelope] + zymosterol [cell envelope] <-> H2O [cytoplasm] + zymosterol ester [cell envelope]
   Genes: YALI0E00528g

223. fatty acid transport via ABC system (r_1267)
   ATP [peroxisome] + myristoyl-CoA [cytoplasm] + H2O [peroxisome] -> ADP [peroxisome] + H+ [peroxisome] + myristoyl-CoA [peroxisome] + phosphate [peroxisome]
   Genes: YALI0A06655g and YALI0D04246g

224. fatty acid transport via ABC system (r_1268)
   ATP [peroxisome] + tetradecenoyl-CoA [cytoplasm] + H2O [peroxisome] -> ADP [peroxisome] + H+ [peroxisome] + phosphate [peroxisome] + tetradecenoyl-CoA [peroxisome]
   Genes: YALI0A06655g and YALI0D04246g

225. fatty acyl-CoA transport via ABC system (r_1269)
   ATP [peroxisome] + palmitoyl-CoA [cytoplasm] + H2O [peroxisome] -> ADP [peroxisome] + H+ [peroxisome] + palmitoyl-CoA [peroxisome] + phosphate [peroxisome]
   Genes: YALI0A06655g and YALI0D04246g

226. fatty acyl-CoA transport via ABC system (r_1270)
   ATP [peroxisome] + hexadec-2-enoyl-CoA [cytoplasm] + H2O [peroxisome] -> ADP [peroxisome] + H+ [peroxisome] + hexadec-2-enoyl-CoA [peroxisome] + phosphate [peroxisome]
   Genes: YALI0A06655g and YALI0D04246g

227. fatty acyl-CoA transport via ABC system (r_1271)
   ATP [peroxisome] + oleoyl-CoA [cytoplasm] + H2O [peroxisome] -> ADP [peroxisome] + H+ [peroxisome] + oleoyl-CoA [peroxisome] + phosphate [peroxisome]
   Genes: YALI0A06655g and YALI0D04246g

228. fatty acyl-CoA transport via ABC system (r_1272)
   ATP [peroxisome] + octadec-9-ynoyl-CoA [cytoplasm] + H2O [peroxisome] -> ADP [peroxisome] + H+ [peroxisome] + octadec-9-ynoyl-CoA [peroxisome] + phosphate [peroxisome]
   Genes: YALI0A06655g and YALI0D04246g

229. fatty acyl-CoA transport via ABC system (r_1273)
   ATP [peroxisome] + stearoyl-CoA [cytoplasm] + H2O [peroxisome] -> ADP [peroxisome] + H+ [peroxisome] + phosphate [peroxisome] + stearoyl-CoA [peroxisome]
   Genes: YALI0A06655g and YALI0D04246g

230. fatty-acyl-ACP transport (r_1274)
   lauroyl-[acyl-carrier protein] [mitochondrion] -> lauroyl-[acyl-carrier protein] [cytoplasm]
   Evidence: PMID 18846089

231. fatty-acyl-ACP transport (r_1275)
   myristoyl-[acyl-carrier protein] [mitochondrion] -> myristoyl-[acyl-carrier protein] [cytoplasm]
   Evidence: PMID 18846089

232. fatty-acyl-ACP transport (r_1276)
   (Z)-tetradec-7-enoyl-[acyl-carrier protein] [mitochondrion] -> (Z)-tetradec-7-enoyl-[acyl-carrier protein] [cytoplasm]
   Evidence: PMID 18846089

233. fatty-acyl-ACP transport (r_1277)
   palmitoyl-[acyl-carrier protein] [mitochondrion] -> palmitoyl-[acyl-carrier protein] [cytoplasm]
   Evidence: PMID 18846089

234. fatty-acyl-ACP transport (r_1278)
   cis-palmitoleoyl-[acyl-carrier protein] [mitochondrion] -> cis-palmitoleoyl-[acyl-carrier protein] [cytoplasm]
   Evidence: PMID 18846089

235. fatty-acyl-ACP transport (r_1279)
   stearoyl-[acyl-carrier protein] [mitochondrion] -> stearoyl-[acyl-carrier protein] [cytoplasm]
   Evidence: PMID 18846089

236. fatty-acyl-ACP transport (r_1280)
   cis-vaccenoyl-[acyl-carrier protein] [mitochondrion] -> cis-vaccenoyl-[acyl-carrier protein] [cytoplasm]
   Evidence: PMID 18846089

237. fatty-acyl-ACP transport (r_1281)
   octadec-9-ynoyl-[acyl-carrier protein] [mitochondrion] -> octadec-9-ynoyl-[acyl-carrier protein] [cytoplasm]
   Evidence: PMID 18846089

238. fecosterol transport (r_1282)
   fecosterol [extracellular] <-> fecosterol [cytoplasm]
   Genes: YALI0E14729g or YALI0F17996g or YALI0D25828g or YALI0B02544g or YALI0C20265g or YALI0B12980g

239. fecosterol transport (r_1283)
   fecosterol [cell envelope] <-> fecosterol [cytoplasm]
   Genes: YALI0E14729g or YALI0F17996g or YALI0D25828g or YALI0B02544g or YALI0C20265g or YALI0B12980g

240. fecosterol transport (r_1284)
   fecosterol [cytoplasm] <-> fecosterol [endoplasmic reticulum]
   Evidence: PMID 17434796

241. formate transport (r_1285)
   formate [mitochondrion] -> formate [cytoplasm]
   Evidence: PMID 18846089

242. formate  dehydrogenase, cytosolic/mitochondrial (r_0477)
   formate [cytoplasm] + H+ [cytoplasm] + ubiquinone-6 [mitochondrion] -> CO2 [cytoplasm] + ubiquinol-6 [mitochondrion]
   Evidence: PMID 11921099

243. formate transport (r_1286)
   formate [extracellular] <-> formate [cytoplasm]
   Evidence: PMID 18846089

244. formate transport (r_1287)
   fumarate [extracellular] + H+ [extracellular] <-> fumarate [cytoplasm] + H+ [cytoplasm]
   Evidence: PMID 18846089

245. GDP transport (r_1288)
   GDP [Golgi] + H+ [cytoplasm] <-> GDP [cytoplasm] + H+ [Golgi]
   Evidence: PMID 18846089

246. GDP transport (r_1289)
   GDP [cytoplasm] <-> GDP [nucleus]
   Evidence: PMID 18846089

247. GDP-alpha-D-mannose transport (r_1290)
   GDP-alpha-D-mannose [cytoplasm] <-> GDP-alpha-D-mannose [Golgi]

248. GDP-mannose antiport (r_1291)
   GDP-alpha-D-mannose [cytoplasm] + GMP [Golgi] -> GDP-alpha-D-mannose [Golgi] + GMP [cytoplasm]
   Genes: YALI0F21791g

249. NAD transport (r_1417)
   GMP [cytoplasm] + NAD [cytoplasm] <-> GMP [mitochondrion] + NAD [mitochondrion]
   Genes: YALI0E16478g

250. glucose 6-phosphate transport (r_1292)
   D-glucose 6-phosphate [cytoplasm] <-> D-glucose 6-phosphate [endoplasmic reticulum]
   Evidence: PMID 18846089

251. glutathione transport (r_1295)
   glutathione [extracellular] -> glutathione [cytoplasm]
   Genes: YALI0C22616g

252. reduced glutathione via ABC system (r_0945)
   ATP [vacuole] + glutathione [cytoplasm] + H2O [vacuole] -> ADP [vacuole] + glutathione [vacuole] + H+ [vacuole] + phosphate [vacuole]
   Genes: YALI0E25069g

253. glutathione transport (r_1296)
   glutathione [cytoplasm] <-> glutathione [vacuole]
   Genes: YALI0F12089g or YALI0E25069g or YALI0E25201g or YALI0D24189g or YALI0A19580g or YALI0A17171g or YALI0C18051g or YALI0E08969g or YALI0F31845g or YALI0E14234g

254. glycero-3-phospho-1-inositol transport (r_1297)
   1-(sn-glycero-3-phospho)-1D-myo-inositol [extracellular] <-> 1-(sn-glycero-3-phospho)-1D-myo-inositol [cytoplasm]
   Genes: YALI0D08382g

255. glycero-3-phosphocholine transport (r_1298)
   sn-glycero-3-phosphocholine [extracellular] <-> sn-glycero-3-phosphocholine [cytoplasm]
   Genes: YALI0D08382g

256. sn-glycero-3-phosphocholine transport (r_1495)
   sn-glycero-3-phosphocholine [cytoplasm] <-> sn-glycero-3-phosphocholine [mitochondrion]

257. glycerol-3-phosphate shuttle (r_1301)
   glycerol 3-phosphate [cytoplasm] -> glycerol 3-phosphate [mitochondrion]
   Evidence: PMID 18846089

258. glycine transport (r_1303)
   L-glycine [extracellular] + H+ [extracellular] <-> L-glycine [cytoplasm] + H+ [cytoplasm]
   Genes: YALI0C00451g or YALI0E10219g or YALI0B16522g or YALI0C07678g or YALI0B09537g or YALI0D09295g or YALI0F01254g or YALI0C17237g or YALI0F19866g or YALI0E20713g or YALI0C09889g or YALI0B19338g or YALI0B20064g or YALI0B19492g or YALI0B19800g or YALI0D15422g

259. glycine transport (r_1302)
   L-glycine [cytoplasm] + H+ [cytoplasm] <-> L-glycine [mitochondrion] + H+ [mitochondrion]
   Evidence: PMID 18846089

260. glycoaldehyde transport (r_1305)
   glycolaldehyde [extracellular] <-> glycolaldehyde [cytoplasm]
   Evidence: PMID 18846089

261. glycoaldehyde transport (r_1304)
   glycolaldehyde [cytoplasm] <-> glycolaldehyde [mitochondrion]
   Evidence: PMID 18846089

262. glycogen vacuolar 'transport' via autophagy (r_1306)
   glycogen [cytoplasm] -> glycogen [vacuole]
   Evidence: PMID 11486014

263. glyoxylate transport (r_1307)
   glyoxylate [cytoplasm] <-> glyoxylate [extracellular]
   Evidence: PMID 18846089

264. glyoxylate transport (r_1308)
   glyoxylate [cytoplasm] <-> glyoxylate [peroxisome]
   Evidence: PMID 18846089

265. GTP/GDP translocase (r_1309)
   GDP [mitochondrion] + GTP [cytoplasm] + H+ [cytoplasm] -> GDP [cytoplasm] + GTP [mitochondrion] + H+ [mitochondrion]
   Genes: YALI0C14498g

266. guanine transport (r_1311)
   guanine [extracellular] + H+ [extracellular] <-> guanine [cytoplasm] + H+ [cytoplasm]
   Genes: YALI0D07392g or YALI0F30569g

267. guanine transport (r_1310)
   guanine [cytoplasm] <-> guanine [mitochondrion]
   Evidence: PMID 18846089

268. guanosine transport (r_1313)
   guanosine [extracellular] + H+ [extracellular] -> guanosine [cytoplasm] + H+ [cytoplasm]
   Evidence: PMID 18846089

269. guanosine transport (r_1312)
   guanosine [cytoplasm] + H+ [cytoplasm] <-> guanosine [mitochondrion] + H+ [mitochondrion]
   Evidence: PMID 18846089

270. H2O transport (r_1314)
   H2O [cytoplasm] <-> H2O [endoplasmic reticulum]
   Evidence: PMID 18846089

271. H2O transport (r_1315)
   H2O [extracellular] <-> H2O [cytoplasm]
   Genes: YALI0F01210g

272. H2O transport (r_1316)
   H2O [cytoplasm] <-> H2O [Golgi]

273. H2O transport (r_1317)
   H2O [cytoplasm] <-> H2O [mitochondrion]
   Evidence: PMID 18846089

274. H2O transport (r_1318)
   H2O [nucleus] <-> H2O [cytoplasm]
   Evidence: PMID 18846089

275. H2O transport (r_1319)
   H2O [cytoplasm] <-> H2O [peroxisome]
   Evidence: PMID 18846089

276. H2O transport (r_1320)
   H2O [cytoplasm] <-> H2O [vacuole]
   Evidence: PMID 18846089

277. H2O transport (r_1321)
   H2O [cytoplasm] <-> H2O [lipid particle]

278. hexacosanoyl-CoA transport (r_1322)
   hexacosanoyl-CoA [cytoplasm] <-> hexacosanoyl-CoA [endoplasmic reticulum]

279. hexadecanoate (n-C16:0) transport (r_1323)
   palmitate [extracellular] -> palmitate [cytoplasm]
   Evidence: PMID 18846089

280. fatty acid transport (r_1259)
   palmitate [cytoplasm] -> palmitate [peroxisome]
   Evidence: PMID 18846089

281. hexadecenoate (n-C16:1) transport (r_1324)
   palmitoleate [extracellular] -> palmitoleate [cytoplasm]
   Evidence: PMID 18846089

282. fatty acid transport (r_1260)
   palmitoleate [cytoplasm] -> palmitoleate [peroxisome]
   Evidence: PMID 18846089

283. histidine transport (r_1325)
   H+ [mitochondrion] + L-histidine [mitochondrion] <-> H+ [cytoplasm] + L-histidine [cytoplasm]
   Evidence: PMID 18846089

284. L-histidine transport (r_1372)
   H+ [vacuole] + L-histidine [cytoplasm] -> H+ [cytoplasm] + L-histidine [vacuole]
   Genes: YALI0F28017g or YALI0D22913g or YALI0E18095g

285. L-histidine transport (r_018_xxx)
   H+ [extracellular] + L-histidine [extracellular] <-> H+ [cytoplasm] + L-histidine [cytoplasm]
   Genes: YALI0B16522g or YALI0C00451g or YALI0E10219g or YALI0C07678g or YALI0B09537g or YALI0D09295g or YALI0F01254g or YALI0C17237g or YALI0F19866g or YALI0E20713g or YALI0C09889g or YALI0B19338g or YALI0B20064g or YALI0B19492g or YALI0B19800g or YALI0D15422g

286. hydrogen peroxide transport (r_1326)
   hydrogen peroxide [cytoplasm] <-> hydrogen peroxide [nucleus]
   Evidence: PMID 18846089

287. hydroxymethylglutaryl-CoA transport (r_1327)
   3-hydroxy-3-methylglutaryl-CoA [cytoplasm] <-> 3-hydroxy-3-methylglutaryl-CoA [mitochondrion]
   Evidence: PMID 18846089

288. hypoxanthine transport (r_1328)
   H+ [extracellular] + hypoxanthine [extracellular] <-> H+ [cytoplasm] + hypoxanthine [cytoplasm]
   Evidence: PMID 18846089

289. indole-3-acetaldehyde transport (r_1329)
   indol-3-ylacetaldehyde [cytoplasm] <-> indol-3-ylacetaldehyde [mitochondrion]
   Evidence: PMID 18846089

290. indole-3-acetaldehyde transport (r_1330)
   indol-3-ylacetaldehyde [cytoplasm] <-> indol-3-ylacetaldehyde [extracellular]
   Evidence: PMID 18846089

291. indole-3-acetate transport (r_1331)
   indole-3-acetate [cytoplasm] <-> indole-3-acetate [mitochondrion]
   Evidence: PMID 18846089

292. inosine transport (r_1332)
   H+ [extracellular] + inosine [extracellular] -> H+ [cytoplasm] + inosine [cytoplasm]
   Evidence: PMID 18846089

293. inositol hexakisphosphate transport (r_1333)
   myo-inositol hexakisphosphate [cytoplasm] <-> myo-inositol hexakisphosphate [nucleus]
   Evidence: PMID 18846089

294. inositol phosphomannosylinositol phosphoceramide transport (r_1334)
   inositol phosphomannosylinositol phosphoceramide [cytoplasm] <-> inositol phosphomannosylinositol phosphoceramide [Golgi]

295. inositol transport (r_1335)
   H+ [extracellular] + myo-inositol [extracellular] -> H+ [cytoplasm] + myo-inositol [cytoplasm]
   Genes: YALI0F23903g

296. myo-inositol transport (r_1411)
   myo-inositol [cytoplasm] <-> myo-inositol [mitochondrion]

297. iron (II) transport (r_1337)
   iron(2+) [cytoplasm] -> iron(2+) [mitochondrion]
   Evidence: PMID 9660806

298. isoamyl acetate transport (r_1338)
   isoamyl acetate [cytoplasm] -> isoamyl acetate [extracellular]
   Evidence: PMID 10653746

299. isoamyl alcohol transport (r_1339)
   isoamylol [cytoplasm] <-> isoamylol [extracellular]
   Evidence: PMID 18846089

300. isoamyl alcohol transport (r_1340)
   isoamylol [cytoplasm] <-> isoamylol [mitochondrion]
   Evidence: PMID 18846089

301. isobutyl acetate transport (r_1341)
   isobutyl acetate [cytoplasm] -> isobutyl acetate [extracellular]
   Evidence: PMID 10653746

302. isobutyl alcohol transport (r_1342)
   isobutanol [cytoplasm] <-> isobutanol [extracellular]
   Evidence: PMID 18846089

303. isobutyl alcohol transport (r_1343)
   isobutanol [cytoplasm] <-> isobutanol [mitochondrion]
   Evidence: PMID 18846089

304. isopentenyl diphosphate transport (r_1344)
   isopentenyl diphosphate [cytoplasm] <-> isopentenyl diphosphate [mitochondrion]
   Evidence: PMID 11583838

305. L homocysteine transport (r_1345)
   H+ [cytoplasm] + L-homocysteine [cytoplasm] <-> H+ [peroxisome] + L-homocysteine [peroxisome]
   Evidence: PMID 19321003

306. L-alanine transport (r_1346)
   L-alanine [mitochondrion] -> L-alanine [cytoplasm]
   Evidence: PMID 18846089

307. L-alanine transport (r_1347)
   H+ [extracellular] + L-alanine [extracellular] <-> H+ [cytoplasm] + L-alanine [cytoplasm]
   Genes: YALI0C00451g or YALI0E10219g or YALI0B16522g or YALI0C07678g or YALI0B09537g or YALI0D09295g or YALI0F01254g or YALI0C17237g or YALI0F19866g or YALI0E20713g or YALI0C09889g or YALI0B19338g or YALI0B20064g or YALI0B19492g or YALI0B19800g or YALI0D15422g

308. L-arabinitol transport (r_1348)
   L-arabinitol [extracellular] <-> L-arabinitol [cytoplasm]
   Evidence: PMID 18846089

309. L-arabinoase transport (r_1349)
   L-arabinose [extracellular] <-> L-arabinose [cytoplasm]
   Evidence: PMID 18846089

310. L-arganine transport (r_1350)
   H+ [extracellular] + L-arginine [extracellular] <-> H+ [cytoplasm] + L-arginine [cytoplasm]
   Genes: YALI0B16522g or YALI0C00451g or YALI0E10219g or YALI0C07678g or YALI0B09537g or YALI0D09295g or YALI0F01254g or YALI0C17237g or YALI0F19866g or YALI0E20713g or YALI0C09889g or YALI0B19338g or YALI0B20064g or YALI0B19492g or YALI0B19800g or YALI0D15422g

311. arginine transport (r_1161)
   H+ [cytoplasm] + L-arginine [cytoplasm] <-> H+ [mitochondrion] + L-arginine [mitochondrion]
   Evidence: PMID 18846089

312. L-arganine transport (r_1351)
   H+ [vacuole] + L-arginine [cytoplasm] -> H+ [cytoplasm] + L-arginine [vacuole]
   Genes: YALI0E18095g

313. L-asparagine transport (r_1352)
   H+ [extracellular] + L-asparagine [extracellular] <-> H+ [cytoplasm] + L-asparagine [cytoplasm]
   Genes: YALI0C00451g or YALI0E10219g or YALI0B16522g or YALI0C07678g or YALI0B09537g or YALI0D09295g or YALI0F01254g or YALI0C17237g or YALI0F19866g or YALI0E20713g or YALI0C09889g or YALI0B19338g or YALI0B20064g or YALI0B19492g or YALI0B19800g or YALI0D15422g

314. asparagine transport (r_1162)
   H+ [cytoplasm] + L-asparagine [cytoplasm] <-> H+ [mitochondrion] + L-asparagine [mitochondrion]
   Evidence: PMID 18846089

315. L-asparagine transport (r_1353)
   H+ [vacuole] + L-asparagine [cytoplasm] -> H+ [cytoplasm] + L-asparagine [vacuole]
   Genes: YALI0F30063g

316. L-aspartate transport (r_1354)
   H+ [vacuole] + L-asparagine [vacuole] -> H+ [cytoplasm] + L-asparagine [cytoplasm]
   Genes: YALI0E10637g

317. L-aspartate transport (r_1355)
   H+ [vacuole] + L-aspartate [vacuole] -> H+ [cytoplasm] + L-aspartate [cytoplasm]
   Genes: YALI0D11836g

318. aspartate oxidase (r_0234)
   FAD [mitochondrion] + L-aspartate [cytoplasm] -> FADH2 [mitochondrion] + H+ [cytoplasm] + iminoaspartic acid [cytoplasm]
   Evidence: PMID 18846089

319. aspartate transport (r_1163)
   H+ [cytoplasm] + L-aspartate [cytoplasm] <-> H+ [mitochondrion] + L-aspartate [mitochondrion]
   Genes: YALI0D26147g

320. aspartate-glutamate transporter (r_1165)
   L-aspartate [mitochondrion] + L-glutamate [cytoplasm] -> L-aspartate [cytoplasm] + L-glutamate [mitochondrion]
   Genes: YALI0D26147g

321. aspartate-glutamate transporter (r_1164)
   L-aspartate [cytoplasm] + L-glutamate [peroxisome] <-> L-aspartate [peroxisome] + L-glutamate [cytoplasm]
   Evidence: PMID 18846089

322. L-glutamate transport (r_1363)
   L-glutamate [cytoplasm] -> L-glutamate [mitochondrion]
   Genes: YALI0D26147g

323. L-glutamate transport (r_1364)
   H+ [cytoplasm] + L-glutamate [cytoplasm] <-> H+ [nucleus] + L-glutamate [nucleus]
   Evidence: PMID 19321003

324. L-glutamate transport (r_1365)
   hydroxide [mitochondrion] + L-glutamate [cytoplasm] -> hydroxide [cytoplasm] + L-glutamate [mitochondrion]
   Evidence: PMID 18846089

325. phosphate transport (r_1460)
   hydroxide [mitochondrion] + phosphate [cytoplasm] <-> hydroxide [cytoplasm] + phosphate [mitochondrion]
   Genes: YALI0F14223g or YALI0C05753g

326. L-glutamate transport (r_1367)
   H+ [extracellular] + L-glutamate [extracellular] <-> H+ [cytoplasm] + L-glutamate [cytoplasm]
   Genes: YALI0C00451g or YALI0E10219g or YALI0B16522g or YALI0C07678g or YALI0B09537g or YALI0D09295g or YALI0F01254g or YALI0C17237g or YALI0F19866g or YALI0E20713g or YALI0C09889g or YALI0B19338g or YALI0B20064g or YALI0B19492g or YALI0B19800g or YALI0D15422g

327. L-aspartate transport (r_1356)
   H+ [extracellular] + L-aspartate [extracellular] <-> H+ [cytoplasm] + L-aspartate [cytoplasm]
   Genes: YALI0C00451g or YALI0E10219g or YALI0B16522g or YALI0C07678g or YALI0B09537g or YALI0D09295g or YALI0F01254g or YALI0C17237g or YALI0F19866g or YALI0E20713g or YALI0C09889g or YALI0B19338g or YALI0B20064g or YALI0B19492g or YALI0B19800g or YALI0D15422g

328. L-carnitine transport (r_1358)
   (R)-carnitine [mitochondrion] -> (R)-carnitine [cytoplasm]
   Evidence: PMID 18846089

329. L-cystine transport (r_1359)
   H+ [extracellular] + L-cysteine [extracellular] <-> H+ [cytoplasm] + L-cysteine [cytoplasm]
   Genes: YALI0B16522g or YALI0C00451g or YALI0E10219g or YALI0C07678g or YALI0B09537g or YALI0D09295g or YALI0F01254g or YALI0C17237g or YALI0F19866g or YALI0E20713g or YALI0C09889g or YALI0B19338g or YALI0B20064g or YALI0B19492g or YALI0B19800g or YALI0D15422g

330. L-cystine transport (r_1360)
   H+ [vacuole] + L-cystine [vacuole] -> H+ [cytoplasm] + L-cystine [cytoplasm]
   Genes: YALI0C15345g

331. L-erythro-4-hydroxyglutamate transport (r_1361)
   erythro-4-hydroxy-L-glutamic acid [cytoplasm] <-> erythro-4-hydroxy-L-glutamic acid [mitochondrion]
   Evidence: PMID 18846089

332. L-erythro-4-hydroxyglutamate transport (r_1362)
   erythro-4-hydroxy-L-glutamic acid [cytoplasm] <-> erythro-4-hydroxy-L-glutamic acid [peroxisome]
   Evidence: PMID 18846089

333. L-glutamate transport (r_1366)
   H+ [vacuole] + L-glutamate [vacuole] -> H+ [cytoplasm] + L-glutamate [cytoplasm]
   Genes: YALI0D11836g

334. L-glutamine transport (r_1371)
   H+ [extracellular] + L-glutamine [extracellular] <-> H+ [cytoplasm] + L-glutamine [cytoplasm]
   Genes: YALI0C00451g or YALI0E10219g or YALI0B16522g or YALI0C07678g or YALI0B09537g or YALI0D09295g or YALI0F01254g or YALI0C17237g or YALI0F19866g or YALI0E20713g or YALI0C09889g or YALI0B19338g or YALI0B20064g or YALI0B19492g or YALI0B19800g or YALI0D15422g

335. L-glutamine transport (r_1368)
   H+ [cytoplasm] + L-glutamine [cytoplasm] <-> H+ [nucleus] + L-glutamine [nucleus]
   Evidence: PMID 19321003

336. L-glutamine transport (r_1369)
   H+ [vacuole] + L-glutamine [cytoplasm] -> H+ [cytoplasm] + L-glutamine [vacuole]
   Genes: YALI0F30063g

337. L-glutamine transport (r_1370)
   H+ [vacuole] + L-glutamine [vacuole] -> H+ [cytoplasm] + L-glutamine [cytoplasm]
   Genes: YALI0E10637g

338. L-isoleucine transport (r_1374)
   L-isoleucine [mitochondrion] -> L-isoleucine [cytoplasm]
   Evidence: PMID 18846089

339. L-isoleucine transport (r_1375)
   L-isoleucine [vacuole] <-> L-isoleucine [cytoplasm]
   Genes: YALI0C03608g

340. L-isoleucine transport (r_1376)
   H+ [vacuole] + L-isoleucine [cytoplasm] -> H+ [cytoplasm] + L-isoleucine [vacuole]
   Genes: YALI0F30063g

341. L-isoleucine transport (r_1377)
   H+ [vacuole] + L-isoleucine [vacuole] -> H+ [cytoplasm] + L-isoleucine [cytoplasm]
   Genes: YALI0E10637g

342. L-isoleucine transport (r_1378)
   H+ [extracellular] + L-isoleucine [extracellular] <-> H+ [cytoplasm] + L-isoleucine [cytoplasm]
   Genes: YALI0B16522g or YALI0C00451g or YALI0E10219g or YALI0C07678g or YALI0B09537g or YALI0D09295g or YALI0F01254g or YALI0C17237g or YALI0F19866g or YALI0E20713g or YALI0C09889g or YALI0B19338g or YALI0B20064g or YALI0B19492g or YALI0B19800g or YALI0D15422g

343. L-lactate transport (r_1380)
   (S)-lactate [extracellular] + H+ [extracellular] <-> (S)-lactate [cytoplasm] + H+ [cytoplasm]
   Genes: YALI0C21406g or YALI0B19470g or YALI0C15488g or YALI0D24607g or YALI0E32901g or YALI0D20108g

344. L-lactate transport (r_1379)
   (S)-lactate [cytoplasm] <-> (S)-lactate [mitochondrion]
   Genes: YALI0C21406g or YALI0B19470g or YALI0C15488g or YALI0D24607g or YALI0E32901g or YALI0D20108g

345. L-leucine transport (r_1384)
   H+ [extracellular] + L-leucine [extracellular] <-> H+ [cytoplasm] + L-leucine [cytoplasm]
   Genes: YALI0B16522g or YALI0C00451g or YALI0E10219g or YALI0C07678g or YALI0B09537g or YALI0D09295g or YALI0F01254g or YALI0C17237g or YALI0F19866g or YALI0E20713g or YALI0C09889g or YALI0B19338g or YALI0B20064g or YALI0B19492g or YALI0B19800g or YALI0D15422g

346. L-leucine transport (r_1381)
   L-leucine [vacuole] <-> L-leucine [cytoplasm]
   Genes: YALI0C03608g

347. L-leucine transport (r_1382)
   H+ [vacuole] + L-leucine [cytoplasm] -> H+ [cytoplasm] + L-leucine [vacuole]
   Genes: YALI0F30063g

348. L-leucine transport (r_1383)
   H+ [vacuole] + L-leucine [vacuole] -> H+ [cytoplasm] + L-leucine [cytoplasm]
   Genes: YALI0E10637g

349. L-lysine transport (r_1386)
   H+ [extracellular] + L-lysine [extracellular] <-> H+ [cytoplasm] + L-lysine [cytoplasm]
   Genes: YALI0B16522g or YALI0C00451g or YALI0E10219g or YALI0C07678g or YALI0B09537g or YALI0D09295g or YALI0F01254g or YALI0C17237g or YALI0F19866g or YALI0E20713g or YALI0C09889g or YALI0B19338g or YALI0B20064g or YALI0B19492g or YALI0B19800g or YALI0D15422g

350. L-lysine transport (r_1385)
   H+ [vacuole] + L-lysine [cytoplasm] -> H+ [cytoplasm] + L-lysine [vacuole]
   Genes: YALI0F28017g or YALI0D22913g or YALI0E18095g

351. lysine transport (r_1404)
   H+ [cytoplasm] + L-lysine [cytoplasm] <-> H+ [mitochondrion] + L-lysine [mitochondrion]
   Evidence: PMID 18846089

352. L-methionine transport (r_1388)
   H+ [extracellular] + L-methionine [extracellular] <-> H+ [cytoplasm] + L-methionine [cytoplasm]
   Genes: YALI0F25795g or YALI0C00451g or YALI0E10219g or YALI0D16137g or YALI0F07018g or YALI0B16522g or YALI0C07678g or YALI0B09537g or YALI0D09295g or YALI0F01254g or YALI0C17237g or YALI0F19866g or YALI0E20713g or YALI0C09889g or YALI0B19338g or YALI0B20064g or YALI0B19492g or YALI0B19800g or YALI0D15422g

353. methionine transport (r_1410)
   H+ [mitochondrion] + L-methionine [mitochondrion] <-> H+ [cytoplasm] + L-methionine [cytoplasm]
   Evidence: PMID 18846089

354. L-phenylalanine transport (r_1389)
   H+ [extracellular] + L-phenylalanine [extracellular] <-> H+ [cytoplasm] + L-phenylalanine [cytoplasm]
   Genes: YALI0B16522g or YALI0C00451g or YALI0E10219g or YALI0C07678g or YALI0B09537g or YALI0D09295g or YALI0F01254g or YALI0C17237g or YALI0F19866g or YALI0E20713g or YALI0C09889g or YALI0B19338g or YALI0B20064g or YALI0B19492g or YALI0B19800g or YALI0D15422g

355. phenylalanine transport (r_1457)
   H+ [mitochondrion] + L-phenylalanine [mitochondrion] <-> H+ [cytoplasm] + L-phenylalanine [cytoplasm]
   Evidence: PMID 18846089

356. L-proline transport (r_1390)
   H+ [extracellular] + L-proline [extracellular] <-> H+ [cytoplasm] + L-proline [cytoplasm]
   Genes: YALI0C00451g or YALI0E10219g or YALI0B16522g or YALI0C07678g or YALI0B09537g or YALI0D09295g or YALI0F01254g or YALI0C17237g or YALI0F19866g or YALI0E20713g or YALI0C09889g or YALI0B19338g or YALI0B20064g or YALI0B19492g or YALI0B19800g or YALI0D15422g

357. L-proline transport (r_1391)
   L-proline [cytoplasm] <-> L-proline [mitochondrion]
   Evidence: PMID 18846089